Vitamin B2 metabolism in Corynebacterium ulcerans 809
Subsystem of AGORA2 Corynebacterium ulcerans 809, a genome-scale metabolic model of Corynebacterium ulcerans 809, version 2.01. It holds 13 reactions and 11 genes.

1. 3,4-Dihydroxy-2-butanone-4-phosphate synthase (DB4PS), EC 4.1.99.12
   D-ribulose 5-phosphate(2-) => 3,4-dihydroxy-2-butanone 4-phosphate + Formate + proton  (cytosol)
   Genes: 945711.3.1265_7.peg

2. riboflavin synthase (RBFSa), EC 2.5.1.9
   4-(1-D-Ribitylamino)-5-aminouracil + 3,4-dihydroxy-2-butanone 4-phosphate => 6,7-Dimethyl-8-(1-D-ribityl)lumazine + 2 Water + hydrogenphosphate  (cytosol)
   Genes: 945711.3.1264_8.peg

3. riboflavin synthase (RBFSb), EC 2.5.1.9
   2 6,7-Dimethyl-8-(1-D-ribityl)lumazine => 4-(1-D-Ribitylamino)-5-aminouracil + Riboflavin  (cytosol)
   Genes: 945711.3.1266_14.peg

4. Riboflavin Kinase (RBFK), EC 2.7.1.26
   ATP + Riboflavin => ADP + FMN + proton  (cytosol)
   Genes: 945711.3.1422_17_19.peg

5. FMN Adenylyltransferase (FMNAT), EC 2.7.7.2
   ATP + FMN + proton => Flavin adenine dinucleotide oxidized + Diphosphate  (cytosol)
   Genes: 945711.3.1422_17_19.peg

6. FMN reductase (FMNRx), EC 1.5.1.29
   FMN + proton + Nicotinamide adenine dinucleotide - reduced => Reduced FMN + Nicotinamide adenine dinucleotide  (cytosol)
   Genes: g.3796.peg.508 or g.3796.peg.961

7. Ferroxidase (FERO), EC 1.16.3.1
   4 Fe2+ + 4 proton + O2 => 4 Fe3+ + 2 Water  (cytosol)
   Genes: g.3796.peg.1909

8. GTP cyclohydrolase II (GTPCII), EC 3.5.4.25
   GTP + 3 Water => 2,5-Diamino-6-hydroxy-4-(5-phosphoribosylamino)-pyrimidine + Formate + 2 proton + Diphosphate  (cytosol)
   Genes: 945711.3.1265_7.peg

9. diaminohydroxyphosphoribosylaminopyrimidine deaminase (DHPPDA), EC 3.5.4.26
   2,5-Diamino-6-hydroxy-4-(5-phosphoribosylamino)-pyrimidine + Water + proton => 5-Amino-6-(5-phosphoribosylamino)uracil + Ammonium  (cytosol)
   Genes: g.3796.peg.920 and g.3796.peg.920

10. 5-amino-6-(5-phosphoribosylamino)uracil reductase (APRAUR), EC 1.1.1.193
   5-Amino-6-(5-phosphoribosylamino)uracil + proton + Nicotinamide adenine dinucleotide phosphate - reduced => 5-Amino-6-(5-phosphoribitylamino)uracil + Nicotinamide adenine dinucleotide phosphate  (cytosol)
   Genes: 945711.3.1267_2_5.peg

11. GTP cyclohydrolase II (25drapp) (GTPCII2), EC 3.5.4.25
   GTP + 3 Water => 2,5-Diamino-6-(ribosylamino)-4-(3H)-pyrimidinone 5-phosphate + Formate + 2 proton + Diphosphate  (cytosol)
   Genes: 945711.3.peg.1265

12. diaminohydroxyphosphoribosylaminopryrimidine deaminase (25drapp) (DHPPDA2), EC 3.5.4.26
   2,5-Diamino-6-(ribosylamino)-4-(3H)-pyrimidinone 5-phosphate + Water + proton => 5-Amino-6-(5-phosphoribosylamino)uracil + Ammonium  (cytosol)
   Genes: 945711.3.1267_2_5.peg

13. GTP diphosphokinase (GTPDPK), EC 2.7.6.5
   ATP + GTP => AMP + Guanosine 3-diphosphate 5-triphosphate + proton  (cytosol)
   Genes: g.3796.peg.109